One subsystem of NT5020 (franciscozorrilla/melanie_screen_GEMs), a genome-scale metabolic model of an organism or community that the file does not name: 3 reactions and 3 genes.
The model file names no subsystems; reactions are grouped by the subsystem or pathway that their identifiers have in BiGG, VMH, KEGG or MetaCyc, so a group may be only a fragment of its pathway.

1. Butyrate kinase, EC 2.7.2.7
   ATP + Butyrate (n-C4:0) → ADP + Butanoyl phosphate  (cytosol)
   Genes: NC_014370_1_759

2. Phosphate butyryltransferase, EC 2.3.1.19
   Butanoyl-CoA + Phosphate ⇌ Coenzyme A + Butanoyl phosphate  (cytosol)
   Genes: NC_014370_1_760

3. HCO3 equilibration reaction, EC 4.2.1.1
   CO2 + H2O ⇌ H+ + Bicarbonate  (cytosol)
   Genes: NC_014371_1_213 (can also be spontaneous)

Subsystem: Butanoate metabolism